AGORA2 Helicobacter pylori GAM254Ai: Fatty acid synthesis
Organism: Helicobacter pylori GAM254Ai
99 reactions and 6 genes.
Reactions are grouped by the subsystem they have in other AGORA2 strains.

reaction | equation | compartment | EC | gene rule | PMID
3OAS2M3: 2-methylpropionyl-ACPmalonyl-[acyl-carrier-protein] C-acyltransferase (decarboxylating) | 2-methylpropionyl-ACP,isobutyryl-ACP + H+ + Malonyl-[acyl-carrier protein] → 4-methyl-3-oxo-pentanoyl-ACP + acyl carrier protein + CO2 | cytoplasm | 2.3.1.41 | HMPREF1415_RS06265 and HMPREF1415_RS04570 | -
3OAR4M5: 4-methyl-3-oxo-pentanoyl-ACPNADP+ oxidoreductase | 4-methyl-3-oxo-pentanoyl-ACP + H+ + NADPH ⇌ 4-methyl-3-hydroxy-pentanoyl-ACP + NADP+ | cytoplasm | 1.1.1.100 | HMPREF1415_RS04580 or HMPREF1415_RS05135 | -
3OAS3M4: 3-methylbutanoyl-ACPmalonyl-[acyl-carrier-protein] C-acyltransferase (decarboxylating) | 3-methylbutanoyl-ACP,isovaleryl-ACP + H+ + Malonyl-[acyl-carrier protein] → 5-methyl-3-oxo-hexanoyl-ACP + acyl carrier protein + CO2 | cytoplasm | 2.3.1.41 | HMPREF1415_RS04570 and HMPREF1415_RS06265 | -
3OAR5M6: 5-methyl-3-oxo-hexanoyl-ACPNADP+ oxidoreductase | 5-methyl-3-oxo-hexanoyl-ACP + H+ + NADPH ⇌ 5-methyl-3-hydroxy-hexanoyl-ACP + NADP+ | cytoplasm | 1.1.1.100 | HMPREF1415_RS05135 or HMPREF1415_RS04580 | -
3HAD5M6: 5-methyl-3-hydroxy-hexanoyl-ACP hydro-lyase | 5-methyl-3-hydroxy-hexanoyl-ACP → 5-methyl-trans-hex-2-enoyl-ACP + H2O | cytoplasm | 4.2.1.59 | - | -
EAR5M6x: 5-methyl-trans-hex-2-enoyl-ACPNAD+ oxidoreductase (A-specific) | 5-methyl-trans-hex-2-enoyl-ACP + H+ + NADH → 5-methyl-hexanoyl-ACP + NAD+ | cytoplasm | 1.3.1.9 | HMPREF1415_RS06300 | -
3OAS5M6: 5-methyl-hexanoyl-ACPmalonyl-[acyl-carrier-protein] C-acyltransferase (decarboxylating) | 5-methyl-hexanoyl-ACP + H+ + Malonyl-[acyl-carrier protein] → 7-methyl-3-oxo-octanoyl-ACP + acyl carrier protein + CO2 | cytoplasm | 2.3.1.41 | HMPREF1415_RS06265 and HMPREF1415_RS04570 | -
3OAR7M8: 7-methyl-3-oxo-octanoyl-ACPNADP+ oxidoreductase | 7-methyl-3-oxo-octanoyl-ACP + H+ + NADPH ⇌ 7-methyl-3-hydroxy-octanoyl-ACP + NADP+ | cytoplasm | 1.1.1.100 | HMPREF1415_RS05135 or HMPREF1415_RS04580 | -
3HAD7M8: 7-methyl-3-hydroxy-octanoyl-ACP hydro-lyase | 7-methyl-3-hydroxy-octanoyl-ACP → 7-methyl-trans-oct-2-enoyl-ACP + H2O | cytoplasm | 4.2.1.59 | - | -
EAR7M8x: 7-methyl-trans-oct-2-enoyl-ACPNAD+ oxidoreductase (A-specific) | 7-methyl-trans-oct-2-enoyl-ACP + H+ + NADH → 7-methyl-octanoyl-ACP + NAD+ | cytoplasm | 1.3.1.9 | HMPREF1415_RS06300 | -
3OAS7M8: 7-methyl-octanoyl-ACPmalonyl-[acyl-carrier-protein] C-acyltransferase (decarboxylating) | 7-methyl-octanoyl-ACP + H+ + Malonyl-[acyl-carrier protein] → 9-methyl-3-oxo-decanoyl-ACP + acyl carrier protein + CO2 | cytoplasm | 2.3.1.41 | HMPREF1415_RS06265 and HMPREF1415_RS04570 | -
3OAR9M10: 9-methyl-3-oxo-decanoyl-ACPNADP+ oxidoreductase | 9-methyl-3-oxo-decanoyl-ACP + H+ + NADPH ⇌ 9-methyl-3-hydroxy-decanoyl-ACP + NADP+ | cytoplasm | 1.1.1.100 | HMPREF1415_RS04580 or HMPREF1415_RS05135 | -
3HAD9M10: 9-methyl-3-hydroxy-decanoyl-ACP hydro-lyase | 9-methyl-3-hydroxy-decanoyl-ACP → 9-methyl-trans-dec-2-enoyl-ACP + H2O | cytoplasm | 4.2.1.59 | - | -
EAR9M10x: 9-methyl-trans-dec-2-enoyl-ACPNAD+ oxidoreductase (A-specific) | 9-methyl-trans-dec-2-enoyl-ACP + H+ + NADH → 9-methyl-decanoyl-ACP + NAD+ | cytoplasm | 1.3.1.9 | HMPREF1415_RS06300 | -
3OAS9M10: 9-methyl-decanoyl-ACPmalonyl-[acyl-carrier-protein] C-acyltransferase (decarboxylating) | 9-methyl-decanoyl-ACP + H+ + Malonyl-[acyl-carrier protein] → 11-methyl-3-oxo-dodecanoyl-ACP + acyl carrier protein + CO2 | cytoplasm | 2.3.1.41 | HMPREF1415_RS06265 and HMPREF1415_RS04570 | -
3OAR11M12: 11-methyl-3-oxo-dodecanoyl-ACPNADP+ oxidoreductase | 11-methyl-3-oxo-dodecanoyl-ACP + H+ + NADPH ⇌ 11-methyl-3-hydroxy-dodecanoyl-ACP + NADP+ | cytoplasm | 1.1.1.100 | HMPREF1415_RS05135 or HMPREF1415_RS04580 | -
3HAD11M12: 11-methyl-3-hydroxy-dodecanoyl-ACP hydro-lyase | 11-methyl-3-hydroxy-dodecanoyl-ACP → 11-methyl-trans-dodec-2-enoyl-ACP + H2O | cytoplasm | 4.2.1.59 | - | -
EAR11M12x: 11-methyl-trans-dodec-2-enoyl-ACPNAD+ oxidoreductase (A-specific) | 11-methyl-trans-dodec-2-enoyl-ACP + H+ + NADH → 11-methyl-dodecanoyl-ACP + NAD+ | cytoplasm | 1.3.1.9 | HMPREF1415_RS06300 | -
3OAS11M12: 11-methyl-dodecanoyl-ACPmalonyl-[acyl-carrier-protein] C-acyltransferase (decarboxylating) | 11-methyl-dodecanoyl-ACP + H+ + Malonyl-[acyl-carrier protein] → 13-methyl-3-oxo-tetra-decanoyl-ACP + acyl carrier protein + CO2 | cytoplasm | 2.3.1.41 | HMPREF1415_RS04570 and HMPREF1415_RS06265 | -
3OAR13M14: 13-methyl-3-oxo-tetra-decanoyl-ACPNADP+ oxidoreductase | 13-methyl-3-oxo-tetra-decanoyl-ACP + H+ + NADPH ⇌ 13-methyl-3-hydroxy-tetra-decanoyl-ACP + NADP+ | cytoplasm | 1.1.1.100 | HMPREF1415_RS04580 or HMPREF1415_RS05135 | -
3HAD13M14: 13-methyl-3-hydroxy-tetra-decanoyl-ACP hydro-lyase | 13-methyl-3-hydroxy-tetra-decanoyl-ACP → 13-methyl-trans-tetra-dec-2-enoyl-ACP + H2O | cytoplasm | 4.2.1.59 | - | -
EAR13M14x: 13-methyl-trans-tetra-dec-2-enoyl-ACPNAD+ oxidoreductase (A-specific) | 13-methyl-trans-tetra-dec-2-enoyl-ACP + H+ + NADH → 13-methyl-tetra-decanoyl-ACP + NAD+ | cytoplasm | 1.3.1.9 | HMPREF1415_RS06300 | -
3OAS13M14: 13-methyl-tetra-decanoyl-ACPmalonyl-[acyl-carrier-protein] C-acyltransferase (decarboxylating) | 13-methyl-tetra-decanoyl-ACP + H+ + Malonyl-[acyl-carrier protein] → 15-methyl-3-oxo-hexa-decanoyl-ACP + acyl carrier protein + CO2 | cytoplasm | 2.3.1.41 | HMPREF1415_RS06265 and HMPREF1415_RS04570 | -
3OAR15M16: 15-methyl-3-oxo-hexa-decanoyl-ACPNADP+ oxidoreductase | 15-methyl-3-oxo-hexa-decanoyl-ACP + H+ + NADPH ⇌ 15-methyl-3-hydroxy-hexa-decanoyl-ACP + NADP+ | cytoplasm | 1.1.1.100 | HMPREF1415_RS04580 or HMPREF1415_RS05135 | -
3HAD15M16: 15-methyl-3-hydroxy-hexa-decanoyl-ACP hydro-lyase | 15-methyl-3-hydroxy-hexa-decanoyl-ACP → 15-methyl-trans-hexa-dec-2-enoyl-ACP + H2O | cytoplasm | 4.2.1.59 | - | -
EAR15M16x: 15-methyl-trans-hexa-dec-2-enoyl-ACPNAD+ oxidoreductase (A-specific) | 15-methyl-trans-hexa-dec-2-enoyl-ACP + H+ + NADH → 15-methyl-hexa-decanoyl-ACP + NAD+ | cytoplasm | 1.3.1.9 | HMPREF1415_RS06300 | -
3OAS4M3O6: 4-methyl-3-oxo-hexanoyl-ACPmalonyl-[acyl-carrier-protein] C-acyltransferase (decarboxylating) | 2-methylbutanoyl-ACP,2-methylbutyryl-ACP + H+ + Malonyl-[acyl-carrier protein] → 4-methyl-3-oxo-hexanoyl-ACP + acyl carrier protein + CO2 | cytoplasm | 2.3.1.41 | HMPREF1415_RS06265 and HMPREF1415_RS04570 | -
3OAR4M6: 4-methyl-3-oxo-hexanoyl-ACPNADP+ oxidoreductase | 4-methyl-3-oxo-hexanoyl-ACP + H+ + NADPH ⇌ 4-methyl-3-hydroxy-hexanoyl-ACP + NADP+ | cytoplasm | 1.1.1.100 | HMPREF1415_RS05135 or HMPREF1415_RS04580 | -
3HAD4M6: 4-methyl-3-hydroxy-hexanoyl-ACP hydro-lyase | 4-methyl-3-hydroxy-hexanoyl-ACP → 4-methyl-trans-hex-2-enoyl-ACP + H2O | cytoplasm | 4.2.1.59 | - | -
EAR4M6x: 4-methyl-trans-hex-2-enoyl-ACPNAD+ oxidoreductase (A-specific) | 4-methyl-trans-hex-2-enoyl-ACP + H+ + NADH → 4-methyl-hexanoyl-ACP + NAD+ | cytoplasm | 1.3.1.9 | HMPREF1415_RS06300 | -
3OAS4M6: 4-methyl-hexanoyl-ACPmalonyl-[acyl-carrier-protein] C-acyltransferase (decarboxylating) | 4-methyl-hexanoyl-ACP + H+ + Malonyl-[acyl-carrier protein] → 6-methyl-3-oxo-octanoyl-ACP + acyl carrier protein + CO2 | cytoplasm | 2.3.1.41 | HMPREF1415_RS04570 and HMPREF1415_RS06265 | -
3OAR6M8: 6-methyl-3-oxo-octanoyl-ACPNADP+ oxidoreductase | 6-methyl-3-oxo-octanoyl-ACP + H+ + NADPH ⇌ 6-methyl-3-hydroxy-octanoyl-ACP + NADP+ | cytoplasm | 1.1.1.100 | HMPREF1415_RS04580 or HMPREF1415_RS05135 | -
3HAD6M8: 6-methyl-3-hydroxy-octanoyl-ACP hydro-lyase | 6-methyl-3-hydroxy-octanoyl-ACP → 6-methyl-trans-oct-2-enoyl-ACP + H2O | cytoplasm | 4.2.1.59 | - | -
EAR6M8x: 6-methyl-trans-oct-2-enoyl-ACPNAD+ oxidoreductase (A-specific) | 6-methyl-trans-oct-2-enoyl-ACP + H+ + NADH → 6-methyl-octanoyl-ACP + NAD+ | cytoplasm | 1.3.1.9 | HMPREF1415_RS06300 | -
3OAS6M8: 6-methyl-octanoyl-ACPmalonyl-[acyl-carrier-protein] C-acyltransferase (decarboxylating) | 6-methyl-octanoyl-ACP + H+ + Malonyl-[acyl-carrier protein] → 8-methyl-3-oxo-decanoyl-ACP + acyl carrier protein + CO2 | cytoplasm | 2.3.1.41 | HMPREF1415_RS04570 and HMPREF1415_RS06265 | -
3OAR8M10: 8-methyl-3-oxo-decanoyl-ACPNADP+ oxidoreductase | 8-methyl-3-oxo-decanoyl-ACP + H+ + NADPH ⇌ 8-methyl-3-hydroxy-decanoyl-ACP + NADP+ | cytoplasm | 1.1.1.100 | HMPREF1415_RS04580 or HMPREF1415_RS05135 | -
3HAD8M10: 8-methyl-3-hydroxy-decanoyl-ACP hydro-lyase | 8-methyl-3-hydroxy-decanoyl-ACP → 8-methyl-trans-dec-2-enoyl-ACP + H2O | cytoplasm | 4.2.1.59 | - | -
EAR8M10x: 8-methyl-trans-dec-2-enoyl-ACPNAD+ oxidoreductase (A-specific) | 8-methyl-trans-dec-2-enoyl-ACP + H+ + NADH → 8-methyl-decanoyl-ACP + NAD+ | cytoplasm | 1.3.1.9 | HMPREF1415_RS06300 | -
3OAS8M10: 8-methyl-decanoyl-ACPmalonyl-[acyl-carrier-protein] C-acyltransferase (decarboxylating) | 8-methyl-decanoyl-ACP + H+ + Malonyl-[acyl-carrier protein] → 10-methyl-3-oxo-dodecanoyl-ACP + acyl carrier protein + CO2 | cytoplasm | 2.3.1.41 | HMPREF1415_RS06265 and HMPREF1415_RS04570 | -
3OAR10M12: 10-methyl-3-oxo-dodecanoyl-ACPNADP+ oxidoreductase | 10-methyl-3-oxo-dodecanoyl-ACP + H+ + NADPH ⇌ 10-methyl-3-hydroxy-dodecanoyl-ACP + NADP+ | cytoplasm | 1.1.1.100 | HMPREF1415_RS04580 or HMPREF1415_RS05135 | -
3HAD10M12: 10-methyl-3-hydroxy-dodecanoyl-ACP hydro-lyase | 10-methyl-3-hydroxy-dodecanoyl-ACP → 10-methyl-trans-dodec-2-enoyl-ACP + H2O | cytoplasm | 4.2.1.59 | - | -
EAR10M12x: 10-methyl-trans-dodec-2-enoyl-ACPNAD+ oxidoreductase (A-specific) | 10-methyl-trans-dodec-2-enoyl-ACP + H+ + NADH → 10-methyl-dodecanoyl-ACP + NAD+ | cytoplasm | 1.3.1.9 | HMPREF1415_RS06300 | -
3OAS10M12: 10-methyl-dodecanoyl-ACPmalonyl-[acyl-carrier-protein] C-acyltransferase (decarboxylating) | 10-methyl-dodecanoyl-ACP + H+ + Malonyl-[acyl-carrier protein] → 12-methyl-3-oxo-tetra-decanoyl-ACP + acyl carrier protein + CO2 | cytoplasm | 2.3.1.41 | HMPREF1415_RS06265 and HMPREF1415_RS04570 | -
3OAR12M14: 12-methyl-3-oxo-tetra-decanoyl-ACPNADP+ oxidoreductase | 12-methyl-3-oxo-tetra-decanoyl-ACP + H+ + NADPH ⇌ 12-methyl-3-hydroxy-tetra-decanoyl-ACP + NADP+ | cytoplasm | 1.1.1.100 | HMPREF1415_RS04580 or HMPREF1415_RS05135 | -
3HAD12M14: 12-methyl-3-hydroxy-tetra-decanoyl-ACP hydro-lyase | 12-methyl-3-hydroxy-tetra-decanoyl-ACP → 12-methyl-trans-tetra-dec-2-enoyl-ACP + H2O | cytoplasm | 4.2.1.59 | - | -
EAR12M14x: 12-methyl-trans-tetra-dec-2-enoyl-ACPNAD+ oxidoreductase (A-specific) | 12-methyl-trans-tetra-dec-2-enoyl-ACP + H+ + NADH → 12-methyl-tetra-decanoyl-ACP + NAD+ | cytoplasm | 1.3.1.9 | HMPREF1415_RS06300 | -
3OAS12M14: 12-methyl-tetra-decanoyl-ACPmalonyl-[acyl-carrier-protein] C-acyltransferase (decarboxylating) | 12-methyl-tetra-decanoyl-ACP + H+ + Malonyl-[acyl-carrier protein] → 14-methyl-3-oxo-hexa-decanoyl-ACP + acyl carrier protein + CO2 | cytoplasm | 2.3.1.41 | HMPREF1415_RS06265 and HMPREF1415_RS04570 | -
3OAR14M16: 14-methyl-3-oxo-hexa-decanoyl-ACPNADP+ oxidoreductase | 14-methyl-3-oxo-hexa-decanoyl-ACP + H+ + NADPH ⇌ 14-methyl-3-hydroxy-hexa-decanoyl-ACP + NADP+ | cytoplasm | 1.1.1.100 | HMPREF1415_RS05135 or HMPREF1415_RS04580 | -
3HAD14M16: 14-methyl-3-hydroxy-hexa-decanoyl-ACP hydro-lyase | 14-methyl-3-hydroxy-hexa-decanoyl-ACP → 14-methyl-trans-hexa-dec-2-enoyl-ACP + H2O | cytoplasm | 4.2.1.59 | - | -
EAR14M16x: 14-methyl-trans-hexa-dec-2-enoyl-ACPNAD+ oxidoreductase (A-specific) | 14-methyl-trans-hexa-dec-2-enoyl-ACP + H+ + NADH → 14-methyl-hexa-decanoyl-ACP + NAD+ | cytoplasm | 1.3.1.9 | HMPREF1415_RS06300 | -
EAR10M11x: 10-methyl-trans-undec-2-enoyl-ACPNAD+ oxidoreductase (A-specific) | 10-methyl-trans-undec-2-enoyl-ACP + H+ + NADH → 10-methyl-undecanoyl-ACP + NAD+ | cytoplasm | 1.3.1.9 | HMPREF1415_RS06300 | -
3OAS10M11: 10-methyl-undecanoyl-ACPmalonyl-[acyl-carrier-protein] C-acyltransferase (decarboxylating) | 10-methyl-undecanoyl-ACP + H+ + Malonyl-[acyl-carrier protein] → 12-methyl-3-oxo-tridecanoyl-ACP + acyl carrier protein + CO2 | cytoplasm | 2.3.1.41 | HMPREF1415_RS04570 and HMPREF1415_RS06265 | -
3OAR12M13: 12-methyl-3-oxo-tridecanoyl-ACPNADP+ oxidoreductase | 12-methyl-3-oxo-tridecanoyl-ACP + H+ + NADPH ⇌ 12-methyl-3-hydroxy-tridecanoyl-ACP + NADP+ | cytoplasm | 1.1.1.100 | HMPREF1415_RS04580 or HMPREF1415_RS05135 | -
EAR12M13x: 12-methyl-trans-tridec-2-enoyl-ACPNAD+ oxidoreductase (A-specific) | 12-methyl-trans-tridec-2-enoyl-ACP + H+ + NADH → 12-methyl-tridecanoyl-ACP + NAD+ | cytoplasm | 1.3.1.9 | HMPREF1415_RS06300 | -
3OAS12M13: 12-methyl-tridecanoyl-ACPmalonyl-[acyl-carrier-protein] C-acyltransferase (decarboxylating) | 12-methyl-tridecanoyl-ACP + H+ + Malonyl-[acyl-carrier protein] → 14-methyl-3-oxo-pentadecanoyl-ACP + acyl carrier protein + CO2 | cytoplasm | 2.3.1.41 | HMPREF1415_RS06265 and HMPREF1415_RS04570 | -
3OAR14M15: 14-methyl-3-oxo-pentadecanoyl-ACPNADP+ oxidoreductase | 14-methyl-3-oxo-pentadecanoyl-ACP + H+ + NADPH ⇌ 14-methyl-3-hydroxy-pentadecanoyl-ACP + NADP+ | cytoplasm | 1.1.1.100 | HMPREF1415_RS04580 or HMPREF1415_RS05135 | -
EAR14M15x: 14-methyl-trans-pentadec-2-enoyl-ACPNAD+ oxidoreductase (A-specific) | 14-methyl-trans-pentadec-2-enoyl-ACP + H+ + NADH → 14-methyl-pentadecanoyl-ACP + NAD+ | cytoplasm | 1.3.1.9 | HMPREF1415_RS06300 | -
EAR4M5x: 4-methyl-trans-pent-2-enoyl-ACPNAD+ oxidoreductase (A-specific) | 4-methyl-trans-pent-2-enoyl-ACP + H+ + NADH → 4-methyl-pentanoyl-ACP + NAD+ | cytoplasm | 1.3.1.9 | HMPREF1415_RS06300 | -
3OAS4M5: 4-methyl-pentanoyl-ACPmalonyl-[acyl-carrier-protein] C-acyltransferase (decarboxylating) | 4-methyl-pentanoyl-ACP + H+ + Malonyl-[acyl-carrier protein] → 6-methyl-3-oxo-heptanoyl-ACP + acyl carrier protein + CO2 | cytoplasm | 2.3.1.41 | HMPREF1415_RS04570 and HMPREF1415_RS06265 | -
3OAR6M7: 6-methyl-3-oxo-heptanoyl-ACPNADP+ oxidoreductase | 6-methyl-3-oxo-heptanoyl-ACP + H+ + NADPH ⇌ 6-methyl-3-hydroxy-heptanoyl-ACP + NADP+ | cytoplasm | 1.1.1.100 | HMPREF1415_RS04580 or HMPREF1415_RS05135 | -
EAR6M7x: 6-methyl-trans-hept-2-enoyl-ACPNAD+ oxidoreductase (A-specific) | 6-methyl-trans-hept-2-enoyl-ACP + H+ + NADH → 6-methyl-heptanoyl-ACP + NAD+ | cytoplasm | 1.3.1.9 | HMPREF1415_RS06300 | -
3OAS6M7: 6-methyl-heptanoyl-ACPmalonyl-[acyl-carrier-protein] C-acyltransferase (decarboxylating) | 6-methyl-heptanoyl-ACP + H+ + Malonyl-[acyl-carrier protein] → 8-methyl-3-oxo-nonanoyl-ACP + acyl carrier protein + CO2 | cytoplasm | 2.3.1.41 | HMPREF1415_RS06265 and HMPREF1415_RS04570 | -
3OAR8M9: 8-methyl-3-oxo-nonanoyl-ACPNADP+ oxidoreductase | 8-methyl-3-oxo-nonanoyl-ACP + H+ + NADPH ⇌ 8-methyl-3-hydroxy-nonanoyl-ACP + NADP+ | cytoplasm | 1.1.1.100 | HMPREF1415_RS04580 or HMPREF1415_RS05135 | -
EAR8M9x: 8-methyl-trans-non-2-enoyl-ACPNAD+ oxidoreductase (A-specific) | 8-methyl-trans-non-2-enoyl-ACP + H+ + NADH → 8-methyl-nonanoyl-ACP + NAD+ | cytoplasm | 1.3.1.9 | HMPREF1415_RS06300 | -
3OAS8M9: 8-methyl-nonanoyl-ACPmalonyl-[acyl-carrier-protein] C-acyltransferase (decarboxylating) | 8-methyl-nonanoyl-ACP + H+ + Malonyl-[acyl-carrier protein] → 10-methyl-3-oxo-undecanoyl-ACP + acyl carrier protein + CO2 | cytoplasm | 2.3.1.41 | HMPREF1415_RS04570 and HMPREF1415_RS06265 | -
3OAR10M11: 10-methyl-3-oxo-undecanoyl-ACPNADP+ oxidoreductase | 10-methyl-3-oxo-undecanoyl-ACP + H+ + NADPH ⇌ 10-methyl-3-hydroxy-undecanoyl-ACP + NADP+ | cytoplasm | 1.1.1.100 | HMPREF1415_RS05135 or HMPREF1415_RS04580 | -
KAS14: beta-ketoacyl-ACP synthase | Acetyl-ACP + H+ + Malonyl-[acyl-carrier protein] → acyl carrier protein + Acetoacetyl-ACP + CO2 | cytoplasm | 2.3.1.41 | HMPREF1415_RS04570 and HMPREF1415_RS06265 | -
3OAR40: 3-oxoacyl-[acyl-carrier-protein] reductase (n-C4:0) | Acetoacetyl-ACP + H+ + NADPH ⇌ (3R)-3-Hydroxyacyl-[acyl-carrier protein] + NADP+ | cytoplasm | 1.1.1.100 | HMPREF1415_RS05135 or HMPREF1415_RS04580 or WP_001160878.1 | -
3HAD40: 3-hydroxyacyl-[acyl-carrier-protein] dehydratase (n-C4:0) | (3R)-3-Hydroxyacyl-[acyl-carrier protein] → But-2-enoyl-[acyl-carrier protein] + H2O | cytoplasm | 4.2.1.59 | - | -
EAR40x: enoyl-[acyl-carrier-protein] reductase (NADH) (n-C4:0) | But-2-enoyl-[acyl-carrier protein] + H+ + NADH → Butyryl-ACP (n-C4:0ACP) + NAD+ | cytoplasm | 1.3.1.9 | HMPREF1415_RS06300 | -
3OAS60: 3-oxoacyl-[acyl-carrier-protein] synthase (n-C6:0) | Butyryl-ACP (n-C4:0ACP) + H+ + Malonyl-[acyl-carrier protein] → 3-Oxohexanoyl-[acyl-carrier protein] + acyl carrier protein + CO2 | cytoplasm | 2.3.1.41 | HMPREF1415_RS04570 and HMPREF1415_RS06265 | -
3OAR60: 3-oxoacyl-[acyl-carrier-protein] reductase (n-C6:0) | 3-Oxohexanoyl-[acyl-carrier protein] + H+ + NADPH ⇌ (R)-3-Hydroxyhexanoyl-[acyl-carrier protein] + NADP+ | cytoplasm | 1.1.1.100 | HMPREF1415_RS04580 or HMPREF1415_RS05135 or WP_001160878.1 | -
3HAD60: 3-hydroxyacyl-[acyl-carrier-protein] dehydratase (n-C6:0) | (R)-3-Hydroxyhexanoyl-[acyl-carrier protein] → H2O + trans-Hex-2-enoyl-[acyl-carrier protein] | cytoplasm | 4.2.1.59 | - | -
EAR60x: enoyl-[acyl-carrier-protein] reductase (NADH) (n-C6:0) | H+ + NADH + trans-Hex-2-enoyl-[acyl-carrier protein] → Hexanoyl-ACP (n-C6:0ACP) + NAD+ | cytoplasm | 1.3.1.9 | HMPREF1415_RS06300 | -
3OAS80: 3-oxoacyl-[acyl-carrier-protein] synthase (n-C8:0) | H+ + Hexanoyl-ACP (n-C6:0ACP) + Malonyl-[acyl-carrier protein] → 3-Oxooctanoyl-[acyl-carrier protein] + acyl carrier protein + CO2 | cytoplasm | 2.3.1.41 | HMPREF1415_RS04570 and HMPREF1415_RS06265 | -
3OAR80: 3-oxoacyl-[acyl-carrier-protein] reductase (n-C8:0) | 3-Oxooctanoyl-[acyl-carrier protein] + H+ + NADPH ⇌ (R)-3-Hydroxyoctanoyl-[acyl-carrier protein] + NADP+ | cytoplasm | 1.1.1.100 | HMPREF1415_RS04580 or HMPREF1415_RS05135 or WP_001160878.1 | -
3HAD80: 3-hydroxyacyl-[acyl-carrier-protein] dehydratase (n-C8:0) | (R)-3-Hydroxyoctanoyl-[acyl-carrier protein] → H2O + trans-Oct-2-enoyl-[acyl-carrier protein] | cytoplasm | 4.2.1.59 | - | -
EAR80x: enoyl-[acyl-carrier-protein] reductase (NADH) (n-C8:0) | H+ + NADH + trans-Oct-2-enoyl-[acyl-carrier protein] → NAD+ + Octanoyl-ACP (n-C8:0ACP) | cytoplasm | 1.3.1.9 | HMPREF1415_RS06300 | -
3OAS100: 3-oxoacyl-[acyl-carrier-protein] synthase (n-C10:0) | H+ + Malonyl-[acyl-carrier protein] + Octanoyl-ACP (n-C8:0ACP) → 3-Oxodecanoyl-[acyl-carrier protein] + acyl carrier protein + CO2 | cytoplasm | 2.3.1.41 | HMPREF1415_RS04570 and HMPREF1415_RS06265 | -
3OAR100: 3-oxoacyl-[acyl-carrier-protein] reductase (n-C10:0) | 3-Oxodecanoyl-[acyl-carrier protein] + H+ + NADPH ⇌ (R)-3-Hydroxydecanoyl-[acyl-carrier protein] + NADP+ | cytoplasm | 1.1.1.100 | HMPREF1415_RS04580 or HMPREF1415_RS05135 or WP_001160878.1 | -
3HAD100: 3-hydroxyacyl-[acyl-carrier-protein] dehydratase (n-C10:0) | (R)-3-Hydroxydecanoyl-[acyl-carrier protein] → H2O + trans-Dec-2-enoyl-[acyl-carrier protein] | cytoplasm | 4.2.1.59 | - | -
EAR100x: enoyl-[acyl-carrier-protein] reductase (NADH) (n-C10:0) | H+ + NADH + trans-Dec-2-enoyl-[acyl-carrier protein] → Decanoyl-ACP (n-C10:0ACP) + NAD+ | cytoplasm | 1.3.1.9 | HMPREF1415_RS06300 | -
3OAS120: 3-oxoacyl-[acyl-carrier-protein] synthase (n-C12:0) | Decanoyl-ACP (n-C10:0ACP) + H+ + Malonyl-[acyl-carrier protein] → 3-Oxododecanoyl-[acyl-carrier protein] + acyl carrier protein + CO2 | cytoplasm | 2.3.1.41 | HMPREF1415_RS06265 and HMPREF1415_RS04570 | -
3OAR120: 3-oxoacyl-[acyl-carrier-protein] reductase (n-C12:0) | 3-Oxododecanoyl-[acyl-carrier protein] + H+ + NADPH ⇌ (R)-3-Hydroxydodecanoyl-[acyl-carrier protein] + NADP+ | cytoplasm | 1.1.1.100 | HMPREF1415_RS04580 or HMPREF1415_RS05135 or WP_001160878.1 | -
3HAD120: 3-hydroxyacyl-[acyl-carrier-protein] dehydratase (n-C12:0) | (R)-3-Hydroxydodecanoyl-[acyl-carrier protein] → H2O + trans-Dodec-2-enoyl-[acyl-carrier protein] | cytoplasm | 4.2.1.59 | - | -
EAR120x: enoyl-[acyl-carrier-protein] reductase (NADH) (n-C12:0) | H+ + NADH + trans-Dodec-2-enoyl-[acyl-carrier protein] → Dodecanoyl-ACP (n-C12:0ACP) + NAD+ | cytoplasm | 1.3.1.9 | HMPREF1415_RS06300 | -
3OAS140: 3-oxoacyl-[acyl-carrier-protein] synthase (n-C14:0) | Dodecanoyl-ACP (n-C12:0ACP) + H+ + Malonyl-[acyl-carrier protein] → 3-Oxotetradecanoyl-[acyl-carrier protein] + acyl carrier protein + CO2 | cytoplasm | 2.3.1.41 | HMPREF1415_RS06265 and HMPREF1415_RS04570 | -
3OAR140: 3-oxoacyl-[acyl-carrier-protein] reductase (n-C14:0) | 3-Oxotetradecanoyl-[acyl-carrier protein] + H+ + NADPH ⇌ (R)-3-Hydroxytetradecanoyl-[acyl-carrier protein] + NADP+ | cytoplasm | 1.1.1.100 | HMPREF1415_RS05135 or HMPREF1415_RS04580 or WP_001160878.1 | -
3HAD140: 3-hydroxyacyl-[acyl-carrier-protein] dehydratase (n-C14:0) | (R)-3-Hydroxytetradecanoyl-[acyl-carrier protein] → H2O + trans-Tetradec-2-enoyl-[acyl-carrier protein] | cytoplasm | 4.2.1.59 | - | -
EAR140x: enoyl-[acyl-carrier-protein] reductase (NADH) (n-C14:0) | H+ + NADH + trans-Tetradec-2-enoyl-[acyl-carrier protein] → Myristoyl-ACP (n-C14:0ACP) + NAD+ | cytoplasm | 1.3.1.9 | HMPREF1415_RS06300 | -
3OAS160: 3-oxoacyl-[acyl-carrier-protein] synthase (n-C16:0) | H+ + Malonyl-[acyl-carrier protein] + Myristoyl-ACP (n-C14:0ACP) → 3-Oxohexadecanoyl-[acyl-carrier protein] + acyl carrier protein + CO2 | cytoplasm | 2.3.1.41 | HMPREF1415_RS04570 and HMPREF1415_RS06265 | -
3OAR160: 3-oxoacyl-[acyl-carrier-protein] reductase (n-C16:0) | 3-Oxohexadecanoyl-[acyl-carrier protein] + H+ + NADPH ⇌ R-3-hydroxypalmitoyl-[acyl-carrier protein] + NADP+ | cytoplasm | 1.1.1.100 | HMPREF1415_RS04580 or HMPREF1415_RS05135 or WP_001160878.1 | -
3HAD160: 3-hydroxyacyl-[acyl-carrier-protein] dehydratase (n-C16:0) | R-3-hydroxypalmitoyl-[acyl-carrier protein] → H2O + trans-Hexadec-2-enoyl-[acyl-carrier protein] | cytoplasm | 4.2.1.59 | - | -
EAR160x: enoyl-[acyl-carrier-protein] reductase (NADH) (n-C16:0) | H+ + NADH + trans-Hexadec-2-enoyl-[acyl-carrier protein] → NAD+ + Palmitoyl-ACP (n-C16:0ACP) | cytoplasm | 1.3.1.9 | HMPREF1415_RS06300 | -
3OAS180: 3-oxoacyl-[acyl-carrier-protein] synthase (n-C18:0) | H+ + Malonyl-[acyl-carrier protein] + Palmitoyl-ACP (n-C16:0ACP) → 3-Oxooctadecanoyl-[acyl-carrier protein] + acyl carrier protein + CO2 | cytoplasm | 2.3.1.41 | HMPREF1415_RS04570 and HMPREF1415_RS06265 | -
3OAR180: 3-oxoacyl-[acyl-carrier-protein] reductase (n-C18:0) | 3-Oxooctadecanoyl-[acyl-carrier protein] + H+ + NADPH ⇌ (R)-3-Hydroxyoctadecanoyl-[acyl-carrier protein] + NADP+ | cytoplasm | 1.1.1.100 | HMPREF1415_RS04580 or HMPREF1415_RS05135 | -
3HAD180: 3-hydroxyacyl-[acyl-carrier-protein] dehydratase (n-C18:0) | (R)-3-Hydroxyoctadecanoyl-[acyl-carrier protein] → H2O + trans-octadec-2-enoyl-[acyl-carrier protein] | cytoplasm | 4.2.1.59 | - | -
EAR180x: enoyl-[acyl-carrier-protein] reductase (NADH) (n-C18:0) | H+ + NADH + trans-octadec-2-enoyl-[acyl-carrier protein] → NAD+ + Octadecanoyl-ACP (n-C18:0ACP) | cytoplasm | 1.3.1.9 | HMPREF1415_RS06300 | -
r1314: Fatty Acid Synthase Polyunsaturated Fatty Acid Biosynthesis | 3-Oxostearoyl-ACP + H+ + NADPH → 3-Hydroxystearoyl-ACP + NADP+ | cytoplasm | 2.3.1.85 | WP_001160878.1 | -